One subsystem of ModelinRefCondition_hgbam_c (bgoli/cbmpy-dev), a genome-scale metabolic model of an organism or community that the file does not name: 12 reactions.
The model file names no subsystems; reactions are grouped by the subsystem or pathway that their identifiers have in BiGG, VMH, KEGG or MetaCyc, so a group may be only a fragment of its pathway.

1. 2-amino-4-hydroxy-6-hydroxymethyldihydropteridine diphosphokinase
   ATP + 2-Amino-4-hydroxy-6-hydroxymethyl-7,8-dihydropteridine => H+ + AMP + 2-Amino-4-hydroxy-6-hydroxymethyl-7,8-dihydropteridine diphosphate  (cytosol)

2. dihydropteroate synthase, EC 2.5.1.15
   2-Amino-4-hydroxy-6-hydroxymethyl-7,8-dihydropteridine diphosphate + 4-Aminobenzoate => Diphosphate + Dihydropteroate  (cytosol)

3. aminomethyltransferase
   H+ + 5-Formyltetrahydrofolate <=> H2O + 5,10-Methenyltetrahydrofolate  (cytosol)

4. methenyltetrahydrofolate cyclohydrolase, EC 1.5.1.15, 3.5.4.9
   H2O + 5,10-Methenyltetrahydrofolate <=> H+ + 10-Formyltetrahydrofolate  (cytosol)

5. formyltetrahydrofolate deformylase, EC 3.5.1.10
   H2O + 10-Formyltetrahydrofolate => H+ + 5,6,7,8-Tetrahydrofolate + Formate  (cytosol)

6. formate-tetrahydrofolate ligase, EC 6.3.4.3
   ATP + 5,6,7,8-Tetrahydrofolate + Formate => ADP + Phosphate + 10-Formyltetrahydrofolate  (cytosol)

7. Glycine Cleavage System, EC 1.4.4.2, 1.8.1.4, 2.1.2.10
   NAD+ + 5,6,7,8-Tetrahydrofolate + Glycine => NADH + CO2 + Ammonium + 5,10-Methylenetetrahydrofolate  (cytosol)

8. 5,10-methylenetetrahydrofolate reductase (NADH), EC 1.5.1.20
   2 H+ + NADH + 5,10-Methylenetetrahydrofolate => NAD+ + 5-Methyltetrahydrofolate  (cytosol)

9. methylenetetrahydrofolate dehydrogenase (NADP), EC 1.5.1.5
   NADP+ + 5,10-Methylenetetrahydrofolate => NADPH + 5,10-Methenyltetrahydrofolate  (cytosol)

10. methylenetetrahydrofolate dehydrogenase (NAD), EC 1.5.1.15
   NAD+ + 5,10-Methylenetetrahydrofolate => NADH + 5,10-Methenyltetrahydrofolate  (cytosol)

11. Tetrahydrofolate_L-glutamate gamma-ligase (ADP-forming), EC 6.3.2.17
   ATP + L-Glutamate + 5,6,7,8-Tetrahydrofolate <=> ADP + H+ + Phosphate + Tetrahydrofolyl-[Glu](2)  (cytosol)

12. Glycolaldehyde dehydrogenase, EC 1.2.1.21
   NAD+ + H2O + Glycolaldehyde => 2 H+ + NADH + Glycolate  (cytosol)

Subsystem: Folate Metabolism